Lactobacillus iners SPIN 2503V10-D (Tjmoutinho/Lactobacillus): Nicotinate and nicotinamide metabolism
Organism: Lactobacillus iners
8 reactions and 7 genes.
The model file names no subsystems; reactions are grouped by the subsystem or pathway that their identifiers have in BiGG, VMH, KEGG or MetaCyc, so a group may be only a fragment of its pathway.

1. Nicotinamide amidohydrolase, EC 3.5.1.19, 3.5.1.4
   H2O + Nicotinamide -> NH3 + Niacin  (cytosol)
   Genes: 879296_._3_._peg_._39

2. Nicotinate D-ribonucleotide:diphosphate phosphoribosyltransferase, EC 2.4.2.11
   PPi + Nicotinate ribonucleotide <-> PRPP + Niacin  (cytosol)
   Genes: 879296_._3_._peg_._403

3. Nicotinate-nucleotide:pyrophosphate phosphoribosyltransferase (carboxylating), EC 2.4.2.19
   H+ + PRPP + Quinolinate -> CO2 + PPi + Nicotinate ribonucleotide  (cytosol)
   Genes: 879296_._3_._peg_._251

4. ATP:nicotinamide-nucleotide adenylyltransferase, EC 2.7.7.1, 2.7.7.18
   ATP + Nicotinate ribonucleotide <-> PPi + Deamido-NAD  (cytosol)
   Genes: 879296_._3_._peg_._1243 or 879296_._3_._peg_._1243

5. deamido-NAD+:ammonia ligase (AMP-forming), EC 6.3.1.5, 6.3.5.1
   ATP + NH3 + Deamido-NAD -> NAD + PPi + AMP + 2 H+  (cytosol)
   Genes: 879296_._3_._peg_._402

6. ATP:N-ribosylnicotinamide 5'-phosphotransferase, EC 2.7.1.22
   ATP + N-Ribosylnicotinamide <-> ADP + H+ + Nicotinamide ribonucleotide  (cytosol)
   Genes: 879296_._3_._peg_._719

7. ATP:nicotinamide-nucleotide adenylyltransferase, EC 2.7.7.1, 2.7.7.18
   ATP + Nicotinamide ribonucleotide <-> NAD + PPi  (cytosol)
   Genes: 879296_._3_._peg_._1243

8. ATP:NAD+ 2'-phosphotransferase, EC 2.7.1.23
   ATP + NAD <-> NADP + ADP + H+  (cytosol)
   Genes: 879296_._3_._peg_._1044

Genes: 879296_._3_._peg_._251, 879296_._3_._peg_._39, 879296_._3_._peg_._1243, 879296_._3_._peg_._403, 879296_._3_._peg_._719, 879296_._3_._peg_._1044, 879296_._3_._peg_._402